Path2Models BMID000000142067: Pentose phosphate pathway
Organism: Thermococcus sp. CL1
16 reactions and 14 genes.
The model assigns no subsystems; reactions are grouped by the KEGG pathway of their KEGG reaction, so a group may be only a fragment of its pathway. Arrows are two-way because the pipeline did not curate directions.

1. D-fructose-1,6-bisphosphate D-glyceraldehyde-3-phosphate-lyase (glycerone-phosphate-forming) (MNXR2184_i), EC 4.1.2.13
   D-fructofuranose 1,6-bisphosphate(4-) <=> D-glyceraldehyde 3-phosphate + glycerone phosphate  (intracellular)
   Genes: fbp [CL1_1205] or fba [CL1_1806]

2. 2-deoxy-D-ribose-5-phosphate acetaldehyde-lyase (D-glyceraldehyde-3-phosphate-forming) (MNXR1794_i), EC 4.1.2.4
   D-glyceraldehyde 3-phosphate + acetaldehyde <=> 2-deoxy-D-ribofuranose 5-phosphate(2-)  (intracellular)
   Genes: deoC [CL1_1119]

3. R02750 (MNXR34453_i), EC 2.7.1.15
   H(+) + 2-deoxy-D-ribofuranose 5-phosphate(2-) + ADP <=> ATP + Deoxyribose  (intracellular)
   Genes: CL1_RS06385 [CL1_1233]

4. D-glyceraldehyde 3-phosphate:NADP+ oxidoreductase (MNXR6972_i), EC 1.2.1.9
   H2O + NADP(+) + D-glyceraldehyde 3-phosphate <=> 2 H(+) + 3-phospho-D-glycerate + NADPH  (intracellular)
   Genes: CL1_RS01205 [CL1_0239] or gor [CL1_1206] or CL1_RS06990 [CL1_1348]

5. D-Fructose-1,6-bisphosphate 1-phosphohydrolase (MNXR39683_i), EC 3.1.3.11
   H2O + D-fructofuranose 1,6-bisphosphate(4-) <=> beta-D-fructofuranose 6-phosphate(2-) + phosphate  (intracellular)
   Genes: fbp [CL1_1205] or CL1_RS02425 [CL1_0470] or pfkC [CL1_1657]

6. alpha-D-Glucose 6-phosphate ketol-isomerase (MNXR35757_i), EC 5.3.1.9
   beta-D-fructofuranose 6-phosphate(2-) <=> alpha-D-glucose 6-phosphate(2-)  (intracellular)
   Genes: CL1_RS02430 [CL1_0471]

7. alpha-D-Glucose 6-phosphate ketol-isomerase (MNXR6501_i), EC 5.1.3.15, 5.3.1.9
   alpha-D-glucose 6-phosphate(2-) <=> beta-D-glucose 6-phosphate(2-)  (intracellular)
   Genes: CL1_RS02430 [CL1_0471]

8. ADP:D-fructose-6-phosphate 1-phosphotransferase (MNXR39702_i), EC 2.7.1.146
   H(+) + AMP + D-fructofuranose 1,6-bisphosphate(4-) <=> ADP + beta-D-fructofuranose 6-phosphate(2-)  (intracellular)
   Genes: CL1_RS02425 [CL1_0470] or pfkC [CL1_1657] or fbp [CL1_1205]

9. D-arabino-hex-3-ulose-6-phosphate isomerase (MNXR36673_i), EC 5.3.1.27
   beta-D-fructofuranose 6-phosphate(2-) <=> D-arabino-hex-3-ulose 6-phosphate(2-)  (intracellular)
   Genes: hxlAB [CL1_0365]

10. D-arabino-hex-3-ulose-6-phosphate formaldehyde-lyase (D-ribulose-5-phosphate-forming) (MNXR5933_i), EC 4.1.2.-, 4.1.2.43
   D-ribulose 5-phosphate(2-) + formaldehyde <=> D-arabino-hex-3-ulose 6-phosphate(2-)  (intracellular)
   Genes: hxlAB [CL1_0365]

11. ATP:D-fructose-6-phosphate 1-phosphotransferase (MNXR39694_i), EC 2.7.1.11
   H(+) + D-fructofuranose 1,6-bisphosphate(4-) + ADP <=> ATP + beta-D-fructofuranose 6-phosphate(2-)  (intracellular)
   Genes: CL1_RS02425 [CL1_0470] or fbp [CL1_1205] or pfkC [CL1_1657]

12. ATP:D-ribose-5-phosphate diphosphotransferase (MNXR55861_i), EC 2.7.6.1
   H(+) + AMP + 5-phosphoribosyl diphosphate <=> ATP + D-ribose 5-phosphate  (intracellular)
   Genes: CL1_RS06850 [CL1_1324]

13. ATP:D-ribose 5-phosphotransferase (MNXR57089_i), EC 2.7.1.15
   H(+) + ADP + D-ribose 5-phosphate <=> ATP + beta-D-ribose  (intracellular)
   Genes: CL1_RS06385 [CL1_1233]

14. D-ribose-5-phosphate aldose-ketose-isomerase (MNXR55894_i), EC 5.3.1.20, 5.3.1.6
   D-ribulose 5-phosphate(2-) <=> D-ribose 5-phosphate  (intracellular)
   Genes: rpiA [CL1_0535]

15. D-Ribose 1,5-phosphomutase (MNXR55844_i), EC 5.4.2.2, 5.4.2.7
   alpha-D-ribose 1-phosphate(2-) <=> D-ribose 5-phosphate  (intracellular)
   Genes: glmM [CL1_0467]

16. glyceraldehyde ferredoxin oxidoreductase (MNXR18225_i), EC 1.2.7.5
   H(+) + reduced ferredoxin + D-glycerate <=> oxidized ferredoxin + H2O + D-glyceraldehyde  (intracellular)
   Genes: CL1_RS01205 [CL1_0239] or CL1_RS06990 [CL1_1348]